One subsystem of Methanospirillum_hungatei_JF-1 (thepanlab/ProStoichiometric), a genome-scale metabolic model of Methanospirillum hungatei: 6 reactions and 4 genes.
The model file names no subsystems; reactions are grouped by the subsystem or pathway that their identifiers have in BiGG, VMH, KEGG or MetaCyc, so a group may be only a fragment of its pathway.

reaction | equation | compartment | EC | gene rule | PMID
AAAN | Acetaldehyde + Acetyl-CoA + H+ + Nicotinamide adenine dinucleotide - reduced <-> S-acetoin + Coenzyme A + Nicotinamide adenine dinucleotide | cytosol | - | WP_048067553.1 | -
3-HYDROXYBUTYRATE-DEHYDROGENASE-RXN | (R)-3-Hydroxybutanoate + Nicotinamide adenine dinucleotide <-> Acetoacetate + H+ + Nicotinamide adenine dinucleotide - reduced | cytosol | 1.1.1.30 | WP_011449329.1 | -
HCO3 equilibration reaction | CO2 + H2O <-> H+ + Bicarbonate | cytosol | 4.2.1.1 | WP_011448808.1 (can also be spontaneous) | -
Acetoin dehydrogenase | R Acetoin + Nicotinamide adenine dinucleotide -> Diacetyl + H+ + Nicotinamide adenine dinucleotide - reduced | cytosol | 1.1.1.303 | - | -
ACTD_1 | Diacetyl + Nicotinamide adenine dinucleotide - reduced + H+ -> R Acetoin + Nicotinamide adenine dinucleotide | cytosol | - | WP_204222990.1 | -
SAOR | Diacetyl + Nicotinamide adenine dinucleotide - reduced + H+ -> S-acetoin + Nicotinamide adenine dinucleotide | cytosol | - | WP_204222990.1 | -

Subsystem: Butanoate metabolism